glyoxylate assimilation in an organism or community that the file does not name
Subsystem of filtered-Reactions.tbl (DriesClose/Validation-PaRMMoSaHN), a genome-scale metabolic model of an organism or community that the file does not name. It holds 3 reactions and 4 genes.

- Acetyl-CoA + carboxybiotin → Malonyl-CoA + BIOT in the cytosol. Acetyl-CoA carbon-dioxide ligase (EC 2.1.3.15), encoded by MAHDIM_04645 and MAHDIM_04650.
- ATP + H2CO3 + Holo-[carboxylase] → Phosphate + H+ + ADP + Carboxybiotin-carboxyl-carrier protein in the cytosol. biotin-carboxyl-carrier-protein:carbon-dioxide ligase (ADP-forming) (EC 6.3.4.14), encoded by MAHDIM_03765 or MAHDIM_04640.
- Acetyl-CoA + Carboxybiotin-carboxyl-carrier protein → Malonyl-CoA + Holo-[carboxylase] in the cytosol. Acetyl-CoA:carbon-dioxide ligase (ADP-forming) (EC 2.1.3.15), encoded by MAHDIM_04645 and MAHDIM_04650.

Genes: MAHDIM_04645, MAHDIM_04650, MAHDIM_03765, MAHDIM_04640